Glycerophospholipid metabolism in Streptococcus agalactiae GB00975
Subsystem of AGORA2 Streptococcus agalactiae GB00975, a genome-scale metabolic model of Streptococcus agalactiae GB00975, version 2.01. It holds 134 reactions and 42 genes.

- 14-methyl-hexa-decanoyl-ACP + CoA <=> acyl carrier protein + fa12coa,Anteiso-C17:0 CoA Anteisoheptadecanoyl-CoA in the cytosol. 14-methyl-hexa-decanoyl-ACP[acyl-carrier-protein] transferase (EC 2.3.1.180), encoded by SAG0374_RS114540 or fabD [WP_001044779.1]. MetaNetX MNXR53361.
- 2-methylbutanoyl-CoA(4-) + acyl carrier protein <=> 2-methylbutanoyl-ACP,2-methylbutyryl-ACP + CoA in the cytosol. 2-methylbutanoyl-CoA[acyl-carrier-protein] transferase (EC 2.3.1.180), encoded by fabD [WP_001044779.1] or SAG0374_RS114540. MetaNetX MNXR53357.
- 12-methyl-tetra-decanoyl-ACP + CoA <=> acyl carrier protein + fa4coa,Anteiso-C15:0 CoA Anteisopentadecanoyl-CoA in the cytosol. 12-methyl-tetra-decanoyl-ACP[acyl-carrier-protein] transferase (EC 2.3.1.180), encoded by SAG0374_RS114540 or fabD [WP_001044779.1]. MetaNetX MNXR53360.
- acyl carrier protein + isobutyryl-CoA(4-) <=> 2-methylpropionyl-ACP,isobutyryl-ACP + CoA in the cytosol. 2-methylpropionyl-CoA[acyl-carrier-protein] transferase (EC 2.3.1.180), encoded by SAG0374_RS114540 or fabD [WP_001044779.1]. MetaNetX MNXR53359.
- 14-methyl-pentadecanoyl-ACP + CoA <=> acyl carrier protein + fa6coa,Iso-C16:0 CoA Isohexadecanoyl-CoA in the cytosol. 14-methyl-pentadecanoyl-ACP[acyl-carrier-protein] transferase (EC 2.3.1.180), encoded by SAG0374_RS114540 or fabD [WP_001044779.1]. MetaNetX MNXR53365.
- 15-methyl-hexa-decanoyl-ACP + CoA <=> acyl carrier protein + fa11coa, Iso-C17:0 CoA Isoheptadecanoyl-CoA in the cytosol. 15-methyl-hexa-decanoyl-ACP[acyl-carrier-protein] transferase (EC 2.3.1.180), encoded by fabD [WP_001044779.1] or SAG0374_RS114540. MetaNetX MNXR53363.
- 13-methyl-tetra-decanoyl-ACP + CoA <=> acyl carrier protein + fa3coa,Iso-C15:0 CoA Isopentadecanoyl-CoA in the cytosol. 13-methyl-tetra-decanoyl-ACP[acyl-carrier-protein] transferase (EC 2.3.1.180), encoded by fabD [WP_001044779.1] or SAG0374_RS114540. MetaNetX MNXR53362.
- 12-methyl-tridecanoyl-ACP + CoA <=> acyl carrier protein + fa1coa,Iso-C14:0 CoA Isotetradecanoyl-CoA in the cytosol. 12-methyl-tridecanoyl-ACP[acyl-carrier-protein] transferase (EC 2.3.1.180), encoded by SAG0374_RS114540 or fabD [WP_001044779.1]. MetaNetX MNXR53364.
- acyl carrier protein + Isovaleryl-CoA <=> 3-methylbutanoyl-ACP,isovaleryl-ACP + CoA in the cytosol. 3-methylbutanoyl-CoA[acyl-carrier-protein] transferase (EC 2.3.1.180), encoded by SAG0374_RS114540 or fabD [WP_001044779.1]. MetaNetX MNXR53358.
- CoA + Palmitoyl-ACP (n-C16:0ACP) <=> acyl carrier protein + Palmitoyl-CoA (n-C16:0CoA) in the cytosol. hexadecanoyl-ACP[acyl-carrier-protein] transferase (EC 2.3.1.180), encoded by SAG0374_RS114540 or fabD [WP_001044779.1]. MetaNetX MNXR78083.
- CoA + Octadecanoyl-ACP (n-C18:0ACP) <=> acyl carrier protein + Stearoyl-CoA (n-C18:0CoA) in the cytosol. stearyl-ACP[acyl-carrier-protein] transferase (EC 2.3.1.180), encoded by SAG0374_RS114540 or fabD [WP_001044779.1]. MetaNetX MNXR53368.
- CoA + Myristoyl-ACP (n-C14:0ACP) <=> acyl carrier protein + Tetradecanoyl-CoA (n-C14:0CoA) in the cytosol. tetradecanoyl-ACP[acyl-carrier-protein] transferase (EC 2.3.1.180), encoded by fabD [WP_001044779.1] or SAG0374_RS114540. MetaNetX MNXR53366.
- 1-tetradecanoyl-sn-glycerol 3-phosphate + Tetradecanoyl-CoA (n-C14:0CoA) => CoA + 1,2-ditetradecanoyl-sn-glycerol 3-phosphate in the cytosol. myristoyl-1-acylglycerol-3-phosphate O-acyltransferase (EC 2.3.1.51), encoded by SAG0374_RS120460. MetaNetX MNXR94333.
- CTP + H+ + 1,2-ditetradecanoyl-sn-glycerol 3-phosphate => CDP-1,2-ditetradecanoylglycerol + Diphosphate in the cytosol. CDP-diacylglycerol synthetase (n-C14:0) (EC 2.7.7.41), encoded by SAG0374_RS119840 or WP_000664685.1. MetaNetX MNXR82152.
- CDP-1,2-ditetradecanoylglycerol + Glycerol 3-phosphate => CMP + H+ + Phosphatidylglycerophosphate (ditetradecanoyl, n-C14:0) in the cytosol. Phosphatidylglycerol synthase (n-C14:0) (EC 2.7.8.5), encoded by WP_000239225.1 or SAG0374_RS120700. MetaNetX MNXR69693.
- H2O + Phosphatidylglycerophosphate (ditetradecanoyl, n-C14:0) => Phosphatidylglycerol (ditetradecanoyl, n-C14:0) + phosphate in the cytosol. phosphatidylglycerol phosphate phosphatase (n-C14:0) (EC 3.1.3.27), encoded by SAG0374_RS113655. MetaNetX MNXR94243.
- 2 Phosphatidylglycerol (ditetradecanoyl, n-C14:0) <=> cardiolipin (tetratetradecanoyl, n-C14:0) + Glycerol in the cytosol. myristoyl-cardiolipin synthase (EC 2.7.8.-), encoded by SAG0374_RS112085. MetaNetX MNXR94338.
- 2 Phosphatidylglycerol (dihexadecanoyl, n-C16:0) <=> cardiolipin (tetrahexadecanoyl, n-C16:0) + Glycerol in the cytosol. palmitoyl-cardiolipin synthase (EC 2.7.8.-), encoded by SAG0374_RS112085. MetaNetX MNXR80553.
- 2 Phosphatidylglycerol (dioctadecanoyl, n-C18:0) <=> cardiolipin (tetraoctadecanoyl, n-C18:0) + Glycerol in the cytosol. stearoyl-cardiolipin synthase (EC 2.7.8.-), encoded by SAG0374_RS112085. MetaNetX MNXR80555.
- 2 Phosphatidylglycerol (12-methyl-tetradecanoyl, anteiso-C15) <=> cardiolipin (12-methyl-tetradecanoyl, anteiso-C15) + Glycerol in the cytosol. anteisopentadecanoyl-cardiolipin synthase (EC 2.7.8.-), encoded by SAG0374_RS112085. MetaNetX MNXR80560.
- 2 Phosphatidylglycerol (14-methyl-hexadecanoyl, anteiso-C17) <=> cardiolipin (14-methyl-hexadecanoyl, anteiso-C17) + Glycerol in the cytosol. anteisoheptadecanoyl-cardiolipin synthase (EC 2.7.8.-), encoded by SAG0374_RS112085. MetaNetX MNXR80557.
- 2 Phosphatidylglycerol (12-methyltridecanoyl, iso-C14) <=> cardiolipin (12-methyl-tridecanoyl, iso-C14) + Glycerol in the cytosol. isotetradecanoyl-cardiolipin synthase (EC 2.7.8.-), encoded by SAG0374_RS112085. MetaNetX MNXR80558.
- 2 Phosphatidylglycerol (13-methyltetradecanoyl, iso-C15) <=> cardiolipin (13-methyl-tetradecanoyl, iso-C15) + Glycerol in the cytosol. isopentadecanoyl-cardiolipin synthase (EC 2.7.8.-), encoded by SAG0374_RS112085. MetaNetX MNXR80559.
- 2 Phosphatidylglycerol (14-methylpentadecanoyl, iso-C16) <=> cardiolipin (14-methyl-pentadecanoyl, iso-C16) + Glycerol in the cytosol. isohexadecanoyl-cardiolipin synthase (EC 2.7.8.-), encoded by SAG0374_RS112085. MetaNetX MNXR80561.
- 2 Phosphatidylglycerol (15-methyl-hexadecanoyl, iso-C17) <=> cardiolipin (15-methyl-hexadecanoyl, iso-C17) + Glycerol in the cytosol. isoheptadecanoyl-cardiolipin synthase (EC 2.7.8.-), encoded by SAG0374_RS112085. MetaNetX MNXR80556.
- Glycerol + NAD+ => glycerone + H+ + NADH in the cytosol. Glycerol dehydrogenase (EC 1.1.1.6), encoded by (QOR44_RS01865 [WP_000862118.1] or SAG0374_RS112535 or SAG0374_RS120245 or QOR44_RS09470 [WP_000210838.1]) or (QOR44_RS09470 [WP_000210838.1] or SAG0374_RS120245 or SAG0374_RS112535 or QOR44_RS01865 [WP_000862118.1]). MetaNetX MNXR69172.
- ATP + Glycerol => ADP + Glycerol 3-phosphate + H+ in the cytosol. Glycerol Kinase (EC 2.7.1.30), encoded by glpK [WP_000093527.1] or SAG0374_RS112250. Rhea 21647; KEGG R00847; MetaNetX MNXR100348.
- Dodecanoyl-ACP (n-C12:0ACP) + Glycerol 3-phosphate => 1-acyl-sn-glycerol 3-phosphate(2-) + acyl carrier protein in the cytosol. glycerol-3-phosphate acyltransferase (C12:0) (EC 2.3.1.15), encoded by WP_001021319.1 or (SAG0374_RS114950 and SAG0374_RS115730). MetaNetX MNXR55513.
- 1-acyl-sn-glycerol 3-phosphate(2-) + Dodecanoyl-ACP (n-C12:0ACP) => acyl carrier protein + 1,2-didodecanoyl-sn-glycerol 3-phosphate in the cytosol. 1-tetradecanoyl-sn-glycerol 3-phosphate O-acyltransferase (n-C12:0) (EC 2.3.1.51), encoded by SAG0374_RS120460. MetaNetX MNXR68311.
- CTP + H+ + 1,2-didodecanoyl-sn-glycerol 3-phosphate => CDP-1,2-didodecanoylglycerol + Diphosphate in the cytosol. CDP-diacylglycerol synthetase (n-C12:0) (EC 2.7.7.41), encoded by SAG0374_RS119840 or WP_000664685.1. MetaNetX MNXR68647.
- CDP-1,2-didodecanoylglycerol + Glycerol 3-phosphate => CMP + H+ + Phosphatidylglycerophosphate (didodecanoyl, n-C12:0) in the cytosol. Phosphatidylglycerol synthase (n-C12:0) (EC 2.7.8.5), encoded by SAG0374_RS120700 or WP_000239225.1. MetaNetX MNXR69692.
- H2O + Phosphatidylglycerophosphate (didodecanoyl, n-C12:0) => Phosphatidylglycerol (didodecanoyl, n-C12:0) + phosphate in the cytosol. phosphatidylglycerol phosphate phosphatase (n-C14:0) (EC 3.1.3.27), encoded by SAG0374_RS113655. MetaNetX MNXR69680.
- Glycerol 3-phosphate + Myristoyl-ACP (n-C14:0ACP) => 1-tetradecanoyl-sn-glycerol 3-phosphate + acyl carrier protein in the cytosol. glycerol-3-phosphate acyltransferase (C14:0) (EC 2.3.1.15), encoded by WP_001021319.1 or (SAG0374_RS115730 and SAG0374_RS114950). MetaNetX MNXR69065.
- 1-tetradecanoyl-sn-glycerol 3-phosphate + Myristoyl-ACP (n-C14:0ACP) => acyl carrier protein + 1,2-ditetradecanoyl-sn-glycerol 3-phosphate in the cytosol. 1-tetradecanoyl-sn-glycerol 3-phosphate O-acyltransferase (n-C14:0) (EC 2.3.1.51), encoded by SAG0374_RS120460. MetaNetX MNXR81582.
- Glycerol 3-phosphate + cis-tetradec-7-enoyl-[acyl-carrier protein] (n-C14:1) => 1-tetradec-7-enoyl-sn-glycerol 3-phosphate + acyl carrier protein in the cytosol. glycerol-3-phosphate acyltransferase (C14:1) (EC 2.3.1.15), encoded by WP_001021319.1 or (SAG0374_RS115730 and SAG0374_RS114950). MetaNetX MNXR69066.
- 1-tetradec-7-enoyl-sn-glycerol 3-phosphate + cis-tetradec-7-enoyl-[acyl-carrier protein] (n-C14:1) => acyl carrier protein + 1,2-ditetradec-7-enoyl-sn-glycerol 3-phosphate in the cytosol. 1-tetradec-7-enoyl-sn-glycerol 3-phosphate O-acyltransferase (n-C14:1) (EC 2.3.1.51), encoded by SAG0374_RS120460. MetaNetX MNXR68313.
- CTP + H+ + 1,2-ditetradec-7-enoyl-sn-glycerol 3-phosphate => CDP-1,2-ditetradec-7-enoylglycerol + Diphosphate in the cytosol. CDP-diacylglycerol synthetase (n-C14:1) (EC 2.7.7.41), encoded by SAG0374_RS119840 or WP_000664685.1. MetaNetX MNXR68649.
- CDP-1,2-ditetradec-7-enoylglycerol + Glycerol 3-phosphate => CMP + H+ + Phosphatidylglycerophosphate (ditetradec-7-enoyl, n-C14:1) in the cytosol. Phosphatidylglycerol synthase (n-C14:1) (EC 2.7.8.5), encoded by SAG0374_RS120700 or WP_000239225.1. MetaNetX MNXR69694.
- H2O + Phosphatidylglycerophosphate (ditetradec-7-enoyl, n-C14:1) => Phosphatidylglycerol (ditetradec-7-enoyl, n-C14:1) + phosphate in the cytosol. phosphatidylglycerol phosphate phosphatase (n-C14:1) (EC 3.1.3.27), encoded by SAG0374_RS113655. MetaNetX MNXR94244.
- Glycerol 3-phosphate + Palmitoyl-ACP (n-C16:0ACP) => 1-hexadecanoyl-sn-glycerol 3-phosphate + acyl carrier protein in the cytosol. glycerol-3-phosphate acyltransferase (C16:0) (EC 2.3.1.15), encoded by WP_001021319.1 or (SAG0374_RS114950 and SAG0374_RS115730). MetaNetX MNXR69067.
- 1-hexadecanoyl-sn-glycerol 3-phosphate + Palmitoyl-CoA (n-C16:0CoA) => CoA + 1,2-dihexadecanoyl-sn-glycerol 3-phosphate in the cytosol. palmitoyl-1-acylglycerol-3-phosphate O-acyltransferase (EC 2.3.1.51), encoded by SAG0374_RS120460. MetaNetX MNXR94332.
- CTP + H+ + 1,2-dihexadecanoyl-sn-glycerol 3-phosphate => CDP-1,2-dihexadecanoylglycerol + Diphosphate in the cytosol. CDP-diacylglycerol synthetase (n-C16:0) (EC 2.7.7.41), encoded by SAG0374_RS119840 or WP_000664685.1. MetaNetX MNXR82153.
- CDP-1,2-dihexadecanoylglycerol + Glycerol 3-phosphate => CMP + H+ + Phosphatidylglycerophosphate (dihexadecanoyl, n-C16:0) in the cytosol. Phosphatidylglycerol synthase (n-C16:0) (EC 2.7.8.5), encoded by WP_000239225.1 or SAG0374_RS120700. MetaNetX MNXR69695.
- H2O + Phosphatidylglycerophosphate (dihexadecanoyl, n-C16:0) => Phosphatidylglycerol (dihexadecanoyl, n-C16:0) + phosphate in the cytosol. phosphatidylglycerol phosphate phosphatase (n-C16:0) (EC 3.1.3.27), encoded by SAG0374_RS113655. MetaNetX MNXR69683.
- 1-hexadecanoyl-sn-glycerol 3-phosphate + Palmitoyl-ACP (n-C16:0ACP) => acyl carrier protein + 1,2-dihexadecanoyl-sn-glycerol 3-phosphate in the cytosol. 1-hexadecanoyl-sn-glycerol 3-phosphate O-acyltransferase (n-C16:0) (EC 2.3.1.51), encoded by SAG0374_RS120460. MetaNetX MNXR81583.
- Glycerol 3-phosphate + cis-hexadec-9-enoyl-[acyl-carrier protein] (n-C16:1) => 1-hexadec-9-enoyl-sn-glycerol 3-phosphate + acyl carrier protein in the cytosol. glycerol-3-phosphate acyltransferase (C16:1) (EC 2.3.1.15), encoded by WP_001021319.1 or (SAG0374_RS115730 and SAG0374_RS114950). MetaNetX MNXR82925.
- 1-hexadec-9-enoyl-sn-glycerol 3-phosphate + cis-hexadec-9-enoyl-[acyl-carrier protein] (n-C16:1) => acyl carrier protein + 1,2-dihexadec-9-enoyl-sn-glycerol 3-phosphate in the cytosol. 1-hexadec-7-enoyl-sn-glycerol 3-phosphate O-acyltransferase (n-C16:1) (EC 2.3.1.51), encoded by SAG0374_RS120460. MetaNetX MNXR81585.
- CTP + H+ + 1,2-dihexadec-9-enoyl-sn-glycerol 3-phosphate => CDP-1,2-dihexadec-9-enoylglycerol + Diphosphate in the cytosol. CDP-diacylglycerol synthetase (n-C16:1) (EC 2.7.7.41), encoded by SAG0374_RS119840 or WP_000664685.1. MetaNetX MNXR68652.
- CDP-1,2-dihexadec-9-enoylglycerol + Glycerol 3-phosphate => CMP + H+ + Phosphatidylglycerophosphate (dihexadec-9-enoyl, n-C16:1) in the cytosol. Phosphatidylglycerol synthase (n-C16:1) (EC 2.7.8.5), encoded by WP_000239225.1 or SAG0374_RS120700. MetaNetX MNXR69697.
- H2O + Phosphatidylglycerophosphate (dihexadec-9-enoyl, n-C16:1) => Phosphatidylglycerol (dihexadec-9-enoyl, n-C16:1) + phosphate in the cytosol. phosphatidylglycerol phosphate phosphatase (n-C16:1) (EC 3.1.3.27), encoded by SAG0374_RS113655. MetaNetX MNXR69685.
- Glycerol 3-phosphate + Octadecanoyl-ACP (n-C18:0ACP) => 1-octadecanoyl-sn-glycerol 3-phosphate + acyl carrier protein in the cytosol. glycerol-3-phosphate acyltransferase (C18:0) (EC 2.3.1.15), encoded by WP_001021319.1 or (SAG0374_RS115730 and SAG0374_RS114950). MetaNetX MNXR82926.
- 1-octadecanoyl-sn-glycerol 3-phosphate + Stearoyl-CoA (n-C18:0CoA) => CoA + 1,2-dioctadecanoyl-sn-glycerol 3-phosphate in the cytosol. stearoyl-1-acylglycerol-3-phosphate O-acyltransferase (EC 2.3.1.51), encoded by SAG0374_RS120460. MetaNetX MNXR94334.
- CTP + H+ + 1,2-dioctadecanoyl-sn-glycerol 3-phosphate => CDP-1,2-dioctadecanoylglycerol + Diphosphate in the cytosol. CDP-diacylglycerol synthetase (n-C18:0) (EC 2.7.7.41), encoded by SAG0374_RS119840 or WP_000664685.1. MetaNetX MNXR82154.
- CDP-1,2-dioctadecanoylglycerol + Glycerol 3-phosphate => CMP + H+ + Phosphatidylglycerophosphate (dioctadecanoyl, n-C18:0) in the cytosol. Phosphatidylglycerol synthase (n-C18:0) (EC 2.7.8.5), encoded by WP_000239225.1 or SAG0374_RS120700. MetaNetX MNXR69698.
- H2O + Phosphatidylglycerophosphate (dioctadecanoyl, n-C18:0) => Phosphatidylglycerol (dioctadecanoyl, n-C18:0) + phosphate in the cytosol. phosphatidylglycerol phosphate phosphatase (n-C18:0) (EC 3.1.3.27), encoded by SAG0374_RS113655. MetaNetX MNXR69686.
- CDP-1,2-dioctadecanoylglycerol + L-serine => CMP + H+ + phosphatidylserine (dioctadecanoyl, n-C18:0) in the cytosol. Phosphatidylserine syntase (n-C18:0) (EC 2.7.8.8), no gene assigned. MetaNetX MNXR69817.
- H+ + phosphatidylserine (dioctadecanoyl, n-C18:0) => CO2 + phosphatidylethanolamine (dioctadecanoyl, n-C18:0) in the cytosol. Phosphatidylserine decarboxylase (n-C18:0) (EC 4.1.1.65), no gene assigned. MetaNetX MNXR69806.
- H2O + 1,2-dioctadecanoyl-sn-glycerol 3-phosphate => 1,2-Diacyl-sn-glycerol (dioctadecanoyl, n-C18:0) + phosphate in the cytosol. Phosphatidate phosphatase (n-C18:0) (EC 3.1.3.4), no gene assigned. MetaNetX MNXR94236.
- 1,2-Diacyl-sn-glycerol (dioctadecanoyl, n-C18:0) + ATP => ADP + H+ + 1,2-dioctadecanoyl-sn-glycerol 3-phosphate in the cytosol. diacylglycerol kinase (n-C18:0) (EC 2.7.1.107), encoded by WP_000744288.1 or WP_000833762.1 or SAG0374_RS116780. MetaNetX MNXR94183.
- 1-octadecanoyl-sn-glycerol 3-phosphate + Octadecanoyl-ACP (n-C18:0ACP) => acyl carrier protein + 1,2-dioctadecanoyl-sn-glycerol 3-phosphate in the cytosol. 1-octadecanoyl-sn-glycerol 3-phosphate O-acyltransferase (n-C18:0) (EC 2.3.1.51), encoded by SAG0374_RS120460. MetaNetX MNXR81586.
- Glycerol 3-phosphate + cis-octadec-11-enoyl-[acyl-carrier protein] (n-C18:1) => 1-octadec-11-enoyl-sn-glycerol 3-phosphate + acyl carrier protein in the cytosol. glycerol-3-phosphate acyltransferase (C18:1) (EC 2.3.1.15), encoded by WP_001021319.1 or (SAG0374_RS114950 and SAG0374_RS115730). MetaNetX MNXR82928.
- 1-octadec-11-enoyl-sn-glycerol 3-phosphate + cis-octadec-11-enoyl-[acyl-carrier protein] (n-C18:1) => acyl carrier protein + 1,2-dioctadec-11-enoyl-sn-glycerol 3-phosphate in the cytosol. 1-octadec-7-enoyl-sn-glycerol 3-phosphate O-acyltransferase (n-C18:1) (EC 2.3.1.51), encoded by SAG0374_RS120460. MetaNetX MNXR81588.
- CTP + H+ + 1,2-dioctadec-11-enoyl-sn-glycerol 3-phosphate => CDP-1,2-dioctadec-11-enoylglycerol + Diphosphate in the cytosol. CDP-diacylglycerol synthetase (n-C18:1) (EC 2.7.7.41), encoded by WP_000664685.1 or SAG0374_RS119840. MetaNetX MNXR68654.
- CDP-1,2-dioctadec-11-enoylglycerol + Glycerol 3-phosphate => CMP + H+ + Phosphatidylglycerophosphate (dioctadec-11-enoyl, n-C18:1) in the cytosol. Phosphatidylglycerol synthase (n-C18:1) (EC 2.7.8.5), encoded by SAG0374_RS120700 or WP_000239225.1. MetaNetX MNXR69699.
- H2O + Phosphatidylglycerophosphate (dioctadec-11-enoyl, n-C18:1) => Phosphatidylglycerol (dioctadec-11-enoyl, n-C18:1) + phosphate in the cytosol. phosphatidylglycerol phosphate phosphatase (n-C18:1) (EC 3.1.3.27), encoded by SAG0374_RS113655. MetaNetX MNXR69687.
- fa4coa,Anteiso-C15:0 CoA Anteisopentadecanoyl-CoA + Glycerol 3-phosphate + H+ => 1-anteisopentadecanoyl-sn-glycerol 3-phosphate (12-methyl-tetradecanoyl, anteiso-C15) + CoA in the cytosol. anteisopentadecanoyl-glycerol-3-phosphate O-acyltransferase (EC 2.3.1.15), encoded by WP_001021319.1 or (SAG0374_RS115730 and SAG0374_RS114950). MetaNetX MNXR28666.
- 1-anteisopentadecanoyl-sn-glycerol 3-phosphate (12-methyl-tetradecanoyl, anteiso-C15) + fa4coa,Anteiso-C15:0 CoA Anteisopentadecanoyl-CoA => CoA + H+ + 1,2-dianteisopentadecanoyl-sn-glycerol 3-phosphate (12-methyl-tetradecanoyl, anteiso-C15) in the cytosol. anteisopentadecanoyl-1-acylglycerol-3-phosphate O-acyltransferase (EC 2.3.1.51), encoded by SAG0374_RS120460. MetaNetX MNXR28675.
- CTP + H+ + 1,2-dianteisopentadecanoyl-sn-glycerol 3-phosphate (12-methyl-tetradecanoyl, anteiso-C15) => CDP-1,2-dianteisopentadecanoylglycerol (12-methyl-tetradecanoyl, anteiso-C15) + Diphosphate in the cytosol. anteisopentadecanoyl-phosphatidate cytidylyltransferase (EC 2.7.7.41), encoded by SAG0374_RS119840 or WP_000664685.1. MetaNetX MNXR80505.
- CDP-1,2-dianteisopentadecanoylglycerol (12-methyl-tetradecanoyl, anteiso-C15) + Glycerol 3-phosphate => CMP + H+ + Phosphatidylglycerophosphate (12-methyl-tetradecanoyl, anteiso-C15) in the cytosol. anteisopentadecanoyl-CDPdiacylglycerolsn-glycerol-3-phosphate 3-phosphatidyltransferase (EC 2.7.8.5), encoded by SAG0374_RS120700 or WP_000239225.1. MetaNetX MNXR28720.
- H2O + Phosphatidylglycerophosphate (12-methyl-tetradecanoyl, anteiso-C15) => Phosphatidylglycerol (12-methyl-tetradecanoyl, anteiso-C15) + phosphate in the cytosol. anteisopentadecanoyl-Phosphatidylglycerophosphate phosphohydrolase (EC 3.1.3.27), encoded by SAG0374_RS113655. MetaNetX MNXR28726.
- fa12coa,Anteiso-C17:0 CoA Anteisoheptadecanoyl-CoA + Glycerol 3-phosphate => 1-anteisoheptadecanoyl-sn-glycerol 3-phosphate (14-methyl-hexadecanoyl, anteiso-C17) + CoA in the cytosol. anteisoheptadecanoyl-glycerol-3-phosphate O-acyltransferase (EC 2.3.1.15), encoded by WP_001021319.1 or (SAG0374_RS114950 and SAG0374_RS115730). MetaNetX MNXR28663.
- 1-anteisoheptadecanoyl-sn-glycerol 3-phosphate (14-methyl-hexadecanoyl, anteiso-C17) + fa12coa,Anteiso-C17:0 CoA Anteisoheptadecanoyl-CoA => CoA + 1,2-dianteisoheptadecanoyl-sn-glycerol 3-phosphate (14-methyl-hexadecanoyl, anteiso-C17) in the cytosol. anteisoheptadecanoyl-1-acylglycerol-3-phosphate O-acyltransferase (EC 2.3.1.51), encoded by SAG0374_RS120460. MetaNetX MNXR28671.
- CTP + H+ + 1,2-dianteisoheptadecanoyl-sn-glycerol 3-phosphate (14-methyl-hexadecanoyl, anteiso-C17) => CDP-1,2-dianteisoheptadecanoylglycerol (14-methyl-hexadecanoyl, anteiso-C17) + Diphosphate in the cytosol. anteisoheptadecanoyl-phosphatidate cytidylyltransferase (EC 2.7.7.41), encoded by SAG0374_RS119840 or WP_000664685.1. MetaNetX MNXR80502.
- CDP-1,2-dianteisoheptadecanoylglycerol (14-methyl-hexadecanoyl, anteiso-C17) + Glycerol 3-phosphate => CMP + H+ + Phosphatidylglycerophosphate (14-methyl-hexadecanoyl, anteiso-C17) in the cytosol. anteisoheptadecanoyl-CDPdiacylglycerolsn-glycerol-3-phosphate 3-phosphatidyltransferase (EC 2.7.8.5), encoded by WP_000239225.1 or SAG0374_RS120700. MetaNetX MNXR28717.
- H2O + Phosphatidylglycerophosphate (14-methyl-hexadecanoyl, anteiso-C17) => Phosphatidylglycerol (14-methyl-hexadecanoyl, anteiso-C17) + phosphate in the cytosol. anteisoheptadecanoyl-Phosphatidylglycerophosphate phosphohydrolase (EC 3.1.3.27), encoded by SAG0374_RS113655. MetaNetX MNXR28723.
- CDP-1,2-dianteisoheptadecanoylglycerol (14-methyl-hexadecanoyl, anteiso-C17) + L-serine => CMP + H+ + Phosphatidylserine (14-methyl-hexadecanoyl, anteiso-C17) in the cytosol. anteisoheptadecanoyl-CDPdiacylglycerol-serine O-phosphatidyltransferase (EC 2.7.8.8), no gene assigned. MetaNetX MNXR28684.
- H+ + Phosphatidylserine (14-methyl-hexadecanoyl, anteiso-C17) => CO2 + Phosphatidylethanolamine (14-methyl-hexadecanoyl, anteiso-C17) in the cytosol. anteisoheptadecanoyl-phosphatidylserine decarboxylase (EC 4.1.1.65), no gene assigned. MetaNetX MNXR28690.
- H2O + 1,2-dianteisoheptadecanoyl-sn-glycerol 3-phosphate (14-methyl-hexadecanoyl, anteiso-C17) => 1,2-Dianteisoheptadecanoyl-sn-glycerol + phosphate in the cytosol. anteisoheptadecanoyl-phosphatidic acid phosphatase (EC 3.1.3.4), no gene assigned. MetaNetX MNXR28696.
- 1,2-Dianteisoheptadecanoyl-sn-glycerol + UDPglucose <=> H+ + Monoglucosyl-1,2 dianteisoheptadecanoylglycerol + UDP in the cytosol. anteisoheptadecanoyl-UDP-glucosyltransferase (monoglucosyl), no gene assigned. MetaNetX MNXR80529.
- Monoglucosyl-1,2 dianteisoheptadecanoylglycerol + UDPglucose <=> Diglucosyl-1,2 dianteisoheptadecanoylglycerol + H+ + UDP in the cytosol. anteisoheptadecanoyl-UDP-glucosyltransferase (diglucosyl), no gene assigned. MetaNetX MNXR80520.
- 1,2-Dianteisoheptadecanoyl-sn-glycerol + ATP => ADP + H+ + 1,2-dianteisoheptadecanoyl-sn-glycerol 3-phosphate (14-methyl-hexadecanoyl, anteiso-C17) in the cytosol. anteisoheptadecanoyl-Diacylglycerol kinase (EC 2.7.1.107), encoded by WP_000744288.1 or WP_000833762.1 or SAG0374_RS116780. MetaNetX MNXR28711.
- Glycerol 3-phosphate + H+ + fa1coa,Iso-C14:0 CoA Isotetradecanoyl-CoA => 1-isotetradecanoyl-sn-glycerol 3-phosphate (12-methyl-tridecanoyl, iso-C14) + CoA in the cytosol. isotetradecanoyl-glycerol-3-phosphate O-acyltransferase (EC 2.3.1.15), encoded by WP_001021319.1 or (SAG0374_RS115730 and SAG0374_RS114950). MetaNetX MNXR28664.
- 1-isotetradecanoyl-sn-glycerol 3-phosphate (12-methyl-tridecanoyl, iso-C14) + fa1coa,Iso-C14:0 CoA Isotetradecanoyl-CoA => CoA + H+ + 1,2-diisotetradecanoyl-sn-glycerol 3-phosphate (12-methyl-tridecanoyl, iso-C14) in the cytosol. isotetradecanoyl-1-acylglycerol-3-phosphate O-acyltransferase (EC 2.3.1.51), encoded by SAG0374_RS120460. MetaNetX MNXR28673.
- CTP + H+ + 1,2-diisotetradecanoyl-sn-glycerol 3-phosphate (12-methyl-tridecanoyl, iso-C14) => CDP-1,2-diisotetradecanoylglycerol (12-methyl-tridecanoyl, iso-C14) + Diphosphate in the cytosol. isotetradecanoyl-phosphatidate cytidylyltransferase (EC 2.7.7.41), encoded by WP_000664685.1 or SAG0374_RS119840. MetaNetX MNXR80503.
- CDP-1,2-diisotetradecanoylglycerol (12-methyl-tridecanoyl, iso-C14) + Glycerol 3-phosphate => CMP + H+ + Phosphatidylglycerophosphate (12-methyltridecanoyl, iso-C14) in the cytosol. isotetradecanoyl-CDPdiacylglycerolsn-glycerol-3-phosphate 3-phosphatidyltransferase (EC 2.7.8.5), encoded by WP_000239225.1 or SAG0374_RS120700. MetaNetX MNXR28718.
- H2O + Phosphatidylglycerophosphate (12-methyltridecanoyl, iso-C14) => Phosphatidylglycerol (12-methyltridecanoyl, iso-C14) + phosphate in the cytosol. isotetradecanoyl-Phosphatidylglycerophosphate phosphohydrolase (EC 3.1.3.27), encoded by SAG0374_RS113655. MetaNetX MNXR28724.
- Glycerol 3-phosphate + H+ + fa3coa,Iso-C15:0 CoA Isopentadecanoyl-CoA => 1-isopentadecanoyl-sn-glycerol 3-phosphate (13-methyl-tetradecanoyl, iso-C15) + CoA in the cytosol. isopentadecanoyl-glycerol-3-phosphate O-acyltransferase (EC 2.3.1.15), encoded by WP_001021319.1 or (SAG0374_RS115730 and SAG0374_RS114950). MetaNetX MNXR28665.
- 1-isopentadecanoyl-sn-glycerol 3-phosphate (13-methyl-tetradecanoyl, iso-C15) + fa3coa,Iso-C15:0 CoA Isopentadecanoyl-CoA => CoA + H+ + 1,2-diisopentadecanoyl-sn-glycerol 3-phosphate (13-methyl-tetradecanoyl, iso-C15) in the cytosol. isopentadecanoyl-1-acylglycerol-3-phosphate O-acyltransferase (EC 2.3.1.51), encoded by SAG0374_RS120460. MetaNetX MNXR28674.
- CTP + H+ + 1,2-diisopentadecanoyl-sn-glycerol 3-phosphate (13-methyl-tetradecanoyl, iso-C15) => CDP-1,2-diisopentadecanoylglycerol (13-methyl-tetradecanoyl, iso-C15) + Diphosphate in the cytosol. isopentadecanoyl-phosphatidate cytidylyltransferase (EC 2.7.7.41), encoded by WP_000664685.1 or SAG0374_RS119840. MetaNetX MNXR80504.
- CDP-1,2-diisopentadecanoylglycerol (13-methyl-tetradecanoyl, iso-C15) + Glycerol 3-phosphate => CMP + H+ + Phosphatidylglycerophosphate (13-methyltetradecanoyl, iso-C15) in the cytosol. isopentadecanoyl-CDPdiacylglycerolsn-glycerol-3-phosphate 3-phosphatidyltransferase (EC 2.7.8.5), encoded by SAG0374_RS120700 or WP_000239225.1. MetaNetX MNXR28719.
- H2O + Phosphatidylglycerophosphate (13-methyltetradecanoyl, iso-C15) => Phosphatidylglycerol (13-methyltetradecanoyl, iso-C15) + phosphate in the cytosol. isopentadecanoyl-Phosphatidylglycerophosphate phosphohydrolase (EC 3.1.3.27), encoded by SAG0374_RS113655. MetaNetX MNXR28725.
- Glycerol 3-phosphate + H+ + fa6coa,Iso-C16:0 CoA Isohexadecanoyl-CoA => 1-isohexadecanoyl-sn-glycerol 3-phosphate (14-methyl-pentadecanoyl, iso-C16) + CoA in the cytosol. isohexadecanoyl-glycerol-3-phosphate O-acyltransferase (EC 2.3.1.15), encoded by WP_001021319.1 or (SAG0374_RS114950 and SAG0374_RS115730). MetaNetX MNXR28667.
- 1-isohexadecanoyl-sn-glycerol 3-phosphate (14-methyl-pentadecanoyl, iso-C16) + fa6coa,Iso-C16:0 CoA Isohexadecanoyl-CoA => CoA + H+ + 1,2-diisohexadecanoyl-sn-glycerol 3-phosphate (14-methyl-pentadecanoyl, iso-C16) in the cytosol. isohexadecanoyl-1-acylglycerol-3-phosphate O-acyltransferase (EC 2.3.1.51), encoded by SAG0374_RS120460. MetaNetX MNXR28676.
- CTP + H+ + 1,2-diisohexadecanoyl-sn-glycerol 3-phosphate (14-methyl-pentadecanoyl, iso-C16) => CDP-1,2-diisohexadecanoylglycerol (14-methyl-pentadecanoyl, iso-C16) + Diphosphate in the cytosol. isohexadecanoyl-phosphatidate cytidylyltransferase (EC 2.7.7.41), encoded by SAG0374_RS119840 or WP_000664685.1. MetaNetX MNXR80506.
- CDP-1,2-diisohexadecanoylglycerol (14-methyl-pentadecanoyl, iso-C16) + Glycerol 3-phosphate => CMP + H+ + Phosphatidylglycerophosphate (14-methylpentadecanoyl, iso-C16) in the cytosol. isohexadecanoyl-CDPdiacylglycerolsn-glycerol-3-phosphate 3-phosphatidyltransferase (EC 2.7.8.5), encoded by SAG0374_RS120700 or WP_000239225.1. MetaNetX MNXR28721.
- H2O + Phosphatidylglycerophosphate (14-methylpentadecanoyl, iso-C16) => Phosphatidylglycerol (14-methylpentadecanoyl, iso-C16) + phosphate in the cytosol. isohexadecanoyl-Phosphatidylglycerophosphate phosphohydrolase (EC 3.1.3.27), encoded by SAG0374_RS113655. MetaNetX MNXR28727.
- Glycerol 3-phosphate + fa11coa, Iso-C17:0 CoA Isoheptadecanoyl-CoA => 1-isoheptadecanoyl-sn-glycerol 3-phosphate (15-methyl-hexadecanoyl, iso-C17) + CoA in the cytosol. isoheptadecanoyl-glycerol-3-phosphate O-acyltransferase (EC 2.3.1.15), encoded by WP_001021319.1 or (SAG0374_RS115730 and SAG0374_RS114950). MetaNetX MNXR28662.
- 1-isoheptadecanoyl-sn-glycerol 3-phosphate (15-methyl-hexadecanoyl, iso-C17) + fa11coa, Iso-C17:0 CoA Isoheptadecanoyl-CoA => CoA + 1,2-diisoheptadecanoyl-sn-glycerol 3-phosphate (15-methyl-hexadecanoyl, iso-C17) in the cytosol. isoheptadecanoyl-1-acylglycerol-3-phosphate O-acyltransferase (EC 2.3.1.51), encoded by SAG0374_RS120460. MetaNetX MNXR28672.
- CTP + H+ + 1,2-diisoheptadecanoyl-sn-glycerol 3-phosphate (15-methyl-hexadecanoyl, iso-C17) => CDP-1,2-diisoheptadecanoylglycerol (15-methyl-hexadecanoyl, iso-C17) + Diphosphate in the cytosol. isoheptadecanoyl-phosphatidate cytidylyltransferase (EC 2.7.7.41), encoded by WP_000664685.1 or SAG0374_RS119840. MetaNetX MNXR80501.
- CDP-1,2-diisoheptadecanoylglycerol (15-methyl-hexadecanoyl, iso-C17) + Glycerol 3-phosphate => CMP + H+ + Phosphatidylglycerophosphate (15-methyl-hexadecanoyl, iso-C17) in the cytosol. isoheptadecanoyl-CDPdiacylglycerolsn-glycerol-3-phosphate 3-phosphatidyltransferase (EC 2.7.8.5), encoded by SAG0374_RS120700 or WP_000239225.1. MetaNetX MNXR28716.
- H2O + Phosphatidylglycerophosphate (15-methyl-hexadecanoyl, iso-C17) => Phosphatidylglycerol (15-methyl-hexadecanoyl, iso-C17) + phosphate in the cytosol. isoheptadecanoyl-Phosphatidylglycerophosphate phosphohydrolase (EC 3.1.3.27), encoded by SAG0374_RS113655. MetaNetX MNXR28722.
- CDP-1,2-diisoheptadecanoylglycerol (15-methyl-hexadecanoyl, iso-C17) + L-serine => CMP + H+ + Phosphatidylserine (15-methyl-hexadecanoyl, iso-C17) in the cytosol. isoheptadecanoyl-CDPdiacylglycerol-serine O-phosphatidyltransferase (EC 2.7.8.8), no gene assigned. MetaNetX MNXR28683.
- H+ + Phosphatidylserine (15-methyl-hexadecanoyl, iso-C17) => CO2 + Phosphatidylethanolamine (15-methyl-hexadecanoyl, iso-C17) in the cytosol. isoheptadecanoyl-phosphatidylserine decarboxylase (EC 4.1.1.65), no gene assigned. MetaNetX MNXR28689.
- H2O + 1,2-diisoheptadecanoyl-sn-glycerol 3-phosphate (15-methyl-hexadecanoyl, iso-C17) => 1,2-Diisoheptadecanoyl-sn-glycerol + phosphate in the cytosol. isoheptadecanoyl-phosphatidic acid phosphatase (EC 3.1.3.4), no gene assigned. MetaNetX MNXR28695.
- 1,2-Diisoheptadecanoyl-sn-glycerol + ATP => ADP + H+ + 1,2-diisoheptadecanoyl-sn-glycerol 3-phosphate (15-methyl-hexadecanoyl, iso-C17) in the cytosol. isoheptadecanoyl-Diacylglycerol kinase (EC 2.7.1.107), encoded by SAG0374_RS116780 or WP_000744288.1 or WP_000833762.1. MetaNetX MNXR28710.
- CTP + Glycerol 3-phosphate + H+ => CDPglycerol + Diphosphate in the cytosol. glycerol-3-phosphate cytidylyltransferase (EC 2.7.7.39), no gene assigned. MetaNetX MNXR99874.
- Glycerol 3-phosphate + NAD+ <=> Dihydroxyacetone phosphate + H+ + NADH in the cytosol. Glycerol-3-Phosphate Dehydrogenase (NAD) (EC 1.1.1.94), encoded by SAG0374_RS118385 or SAG0374_RS118385. MetaNetX MNXR2438.
- Dihydroxyacetone phosphate + H2O => glycerone + phosphate in the cytosol. Alkaline Phosphatase (EC 3.1.3.1), encoded by QOR44_RS06790 [WP_000721261.1]. MetaNetX MNXR662.
- Glycerol 3-phosphate + NADP+ => Dihydroxyacetone phosphate + H+ + NADPH in the cytosol. glycerol-3-phosphate dehydrogenase (NADP) (EC 1.1.1.94), encoded by SAG0374_RS118385 or SAG0374_RS118385. Rhea 11099; KEGG R00844; MetaNetX MNXR99877.
- Glycerol 3-phosphate + Ubiquinone-8 => Dihydroxyacetone phosphate + Ubiquinol-8 in the cytosol. glycerol-3-phosphate dehydrogenase (ubiquinone-8) (EC 1.1.99.5), encoded by WP_000166109.1. MetaNetX MNXR69074.
- FAD + Glycerol 3-phosphate => Dihydroxyacetone phosphate + FADH2 in the cytosol. glycerol 3 phosphate dehydrogenase FAD (EC 1.1.5.3), encoded by WP_000166109.1. MetaNetX MNXR82937.
- Glycerol 3-phosphate + O2 => Dihydroxyacetone phosphate + Hydrogen peroxide in the cytosol. glycerol 3 phosphate oxidase (EC 1.1.3.21), encoded by WP_000396083.1 or SAG0374_RS112255. MetaNetX MNXR14674.
- Acetyl-CoA + H2O + 2,3,4,5-Tetrahydrodipicolinate <=> N Acetyl L 2 amino 6 oxopimelate + CoA in the cytosol. apolipoprotein N acyl transferase (EC 2.3.1.-), encoded by 1154965.3.1274.peg. MetaNetX MNXR7835.
- CTP + D-Fructose 6-phosphate <=> CDP + D-Fructose 1,6-bisphosphate + H+ in the cytosol. CTP:D-fructose-6-phosphate 1-phosphotransferase, encoded by SAG0374_RS119330.
- 1,2-Diacyl-sn-glycerol (didodecanoyl, n-C12:0) + ATP => ADP + H+ + 1,2-didodecanoyl-sn-glycerol 3-phosphate in the cytosol. diacylglycerol kinase (n-C12:0) (EC 2.7.1.107), encoded by SAG0374_RS116780 or WP_000744288.1 or WP_000833762.1. MetaNetX MNXR94179.
- 1,2-Diacyl-sn-glycerol (ditetradecanoyl, n-C14:0) + ATP => ADP + H+ + 1,2-ditetradecanoyl-sn-glycerol 3-phosphate in the cytosol. diacylglycerol kinase (n-C14:0) (EC 2.7.1.107), encoded by SAG0374_RS116780 or WP_000744288.1 or WP_000833762.1. MetaNetX MNXR94180.
- 1,2-Diacyl-sn-glycerol (ditetradec-7-enoyl, n-C14:1) + ATP => ADP + H+ + 1,2-ditetradec-7-enoyl-sn-glycerol 3-phosphate in the cytosol. diacylglycerol kinase (n-C14:1) (EC 2.7.1.107), encoded by WP_000833762.1 or WP_000744288.1 or SAG0374_RS116780. MetaNetX MNXR94181.
- 1,2-Diacyl-sn-glycerol (dihexadecanoyl, n-C16:0) + ATP => ADP + H+ + 1,2-dihexadecanoyl-sn-glycerol 3-phosphate in the cytosol. diacylglycerol kinase (n-C16:0) (EC 2.7.1.107), encoded by SAG0374_RS116780 or WP_000833762.1 or WP_000744288.1. MetaNetX MNXR82117.
- 1,2-Diacyl-sn-glycerol (dihexadec-9-enoyl, n-C16:1) + ATP => ADP + H+ + 1,2-dihexadec-9-enoyl-sn-glycerol 3-phosphate in the cytosol. diacylglycerol kinase (n-C16:1) (EC 2.7.1.107), encoded by SAG0374_RS116780 or WP_000744288.1 or WP_000833762.1. MetaNetX MNXR94182.
- 1,2-Diacyl-sn-glycerol (dioctadec-11-enoyl, n-C18:1) + ATP => ADP + H+ + 1,2-dioctadec-11-enoyl-sn-glycerol 3-phosphate in the cytosol. diacylglycerol kinase (n-C18:1) (EC 2.7.1.107), encoded by SAG0374_RS116780 or WP_000744288.1 or WP_000833762.1. MetaNetX MNXR94184.
- (2-Aminoethyl)phosphonate + CTP + H+ => CMP-2-aminoethylphosphonate + Diphosphate in the cytosol. Ethanolamine-Phosphate Cytidylyltransferase (EC 2.7.7.14), encoded by SAG0374_RS119540.
- sn-Glycero-3-phosphocholine + H2O => Choline + Glycerol 3-phosphate + H+ in the cytosol. Glycerophosphodiester Phosphodiesterase (Glycerophosphocholine) (EC 3.1.4.2, 3.1.4.46), encoded by SAG0374_RS114440 or WP_000942620.1. Rhea 16064; KEGG R01030; MetaNetX MNXR100410.
- Choline + NADP+ <=> betaine aldehyde + H+ + NADPH in the cytosol. Choline dehydrogenase (NADP), encoded by SAG0374_RS115895 or QOR44_RS07990 [WP_001200719.1] or SAG0374_RS115900.
- ATP + Choline => ADP + choline phosphate(1-) + H+ in the cytosol. Choline Kinase (EC 2.7.1.32), encoded by WP_000659719.1 or SAG0374_RS121235. Rhea 12840; KEGG R01021; MetaNetX MNXR96702.
- sn-Glycero-3-phosphoethanolamine + H2O => Ethanolamine + Glycerol 3-phosphate + H+ in the cytosol. Glycerophosphodiester phosphodiesterase (Glycerophosphoethanolamine) (EC 3.1.4.46), encoded by SAG0374_RS114440 or WP_000942620.1. MetaNetX MNXR2803.
- Glycerophosphoglycerol + H2O => Glycerol 3-phosphate + Glycerol + H+ in the cytosol. Glycerophosphodiester phosphodiesterase (Glycerophosphoglycerol) (EC 3.1.4.46), encoded by WP_000942620.1 or SAG0374_RS114440. MetaNetX MNXR69183.
- 1,2-Dianteisopentadecanoyl-sn-glycerol + ATP => ADP + H+ + 1,2-dianteisopentadecanoyl-sn-glycerol 3-phosphate (12-methyl-tetradecanoyl, anteiso-C15) in the cytosol. anteisopentadecanoyl-Diacylglycerol kinase (EC 2.7.1.107), encoded by WP_000833762.1 or WP_000744288.1 or SAG0374_RS116780. MetaNetX MNXR28714.
- 1,2-Diisohexadecanoyl-sn-glycerol + ATP => ADP + H+ + 1,2-diisohexadecanoyl-sn-glycerol 3-phosphate (14-methyl-pentadecanoyl, iso-C16) in the cytosol. isohexadecanoyl-Diacylglycerol kinase (EC 2.7.1.107), encoded by WP_000833762.1 or WP_000744288.1 or SAG0374_RS116780. MetaNetX MNXR28715.
- 1,2-Diisopentadecanoyl-sn-glycerol + ATP => ADP + H+ + 1,2-diisopentadecanoyl-sn-glycerol 3-phosphate (13-methyl-tetradecanoyl, iso-C15) in the cytosol. isopentadecanoyl-Diacylglycerol kinase (EC 2.7.1.107), encoded by WP_000744288.1 or WP_000833762.1 or SAG0374_RS116780. MetaNetX MNXR28713.
- 1,2-Diisotetradecanoyl-sn-glycerol + ATP => ADP + H+ + 1,2-diisotetradecanoyl-sn-glycerol 3-phosphate (12-methyl-tridecanoyl, iso-C14) in the cytosol. isotetradecanoyl-Diacylglycerol kinase (EC 2.7.1.107), encoded by WP_000744288.1 or WP_000833762.1 or SAG0374_RS116780. MetaNetX MNXR28712.
- 2-Acyl-Sn-Glycero-3-Phosphocholine <=> lysophosphatidylcholine in the cytosol. Lysolecithin 2,3-acylmutase, encoded by glmM [WP_000521427.1] or SAG0374_RS118895.
- N-methylethanolaminium phosphate(1-) + CTP + H+ <=> CDP-N-methylethanolamine + Diphosphate in the cytosol. CTP:N-methylethanolamine-phosphate cytidylyltransferase, encoded by WP_001865311.1 or SAG0374_RS114075.
- CTP + O-phosphonatoethanaminium(1-) + H+ => CDP-ethanolamine(1-) + Diphosphate in the cytosol. Phosphoethanolamine Cytidyltransferase (EC 2.7.7.14), encoded by SAG0374_RS119540. Rhea 24595; KEGG R02038; MetaNetX MNXR102498.
- 1-alkyl 2-acylglycerol + CDP-ethanolamine(1-) + H+ => 1-alkyl 2-acylglycerol 3-phosphoethanolamine + CMP + H2O in the cytosol. Alkyl Acylglycerol Phosphoethanolamine Transferase, encoded by mraY [WP_000480020.1] or SAG0374_RS112325.